# Polyketide sugar unit biosynthesis - Idiomarina sp. OT37-5b
KEGG pathway idt00523
Organism: Idiomarina sp. OT37-5b (Prokaryotes > Bacteria > other Gammaproteobacteria > Idiomarina)
Projected from a reference pathway through KEGG orthologs, so not all of it need apply to this organism.
Only part of this genome's gene assignments is listed here.
Class: Metabolism > Metabolism of terpenoids and polyketides

dTDP-L-Rha biosynthesis, Glc-1P => dTDP-L-Rha (module M00793, partly present):
Step 1: D-Glucose 1-phosphate => dTDP-glucose. dTTP + D-Glucose 1-phosphate <=> Diphosphate + dTDP-glucose (R02328, EC 2.7.7.24). Catalysed by glucose-1-phosphate thymidylyltransferase: rfbA (C5610_02490).
Step 2: dTDP-glucose => dTDP-4-oxo-6-deoxy-D-glucose. dTDP-glucose <=> dTDP-4-oxo-6-deoxy-D-glucose + H2O (R06513, EC 4.2.1.46). Catalysed by dTDP-glucose 4,6-dehydratase: rfbB (C5610_02485).
Step 3: dTDP-4-oxo-6-deoxy-D-glucose => dTDP-4-dehydro-beta-L-rhamnose. Reaction R06514.
Step 4: dTDP-4-dehydro-beta-L-rhamnose => dTDP-L-rhamnose. Reaction R02777.
